Lysine metabolism in an organism or community that the file does not name
Subsystem of SRR9274826.asm1 (Gibbons-Lab/2021_microbiome_course_data), a genome-scale metabolic model of an organism or community that the file does not name. It holds 3 reactions and 4 genes.
The model file names no subsystems; reactions are grouped by the subsystem or pathway that their identifiers have in BiGG, VMH, KEGG or MetaCyc, so a group may be only a fragment of its pathway.

1. L-aminoadipate-semialdehyde dehydrogenase (NADH), EC 1.2.1.31
   L 2 Aminoadipate 6 semialdehyde + H2O + NAD+ => L 2 Aminoadipate + 2 H+ + NADH  (cytosol)
   Rhea 12308, 12309; KEGG R03102; MetaNetX MNXR95158

2. 2 aminoadipate transaminase, EC 2.6.1.39
   2 Oxoadipate + L-Glutamate <=> L 2 Aminoadipate + 2-Oxoglutarate  (cytosol)
   Genes: k141_45_15 or k141_54_74 or k141_9_20
   Rhea 12601, 12602; KEGG R01939; MetaNetX MNXR95160

3. Glutaryl-CoA synthetase, EC 6.2.1.6
   ATP + CoA + Glutarate => ADP + Glutaryl-CoA mitochondria + Phosphate  (cytosol)
   Genes: k141_0_35
   Rhea 14169, 14170; KEGG R02402; MetaNetX MNXR100212